Lactobacillus taiwanensis strain 114f (Tjmoutinho/Lactobacillus): Reactions with no subsystem (part 2 of 2)
Organism: Lactobacillus taiwanensis
245 reactions and 174 genes.

121. NAD kinase (dTTP), EC 2.7.1.23
   NAD + TTP <=> NADP + H+ + dTDP  (cytosol)
   Genes: 508451_._12_._peg_._1023

122. methionyl aminopeptidase
   H2O + gly-pro-L => Glycine + L-Proline  (cytosol)
   Genes: 508451_._12_._peg_._1587 or 508451_._12_._peg_._1247

123. isotetradecanoyl-phosphatidate cytidylyltransferase, EC 2.7.7.41
   CTP + 1,2-diisotetradecanoyl-sn-glycerol 3-phosphate <=> PPi + H+ + CDP-1,2-diisotetradecanoylglycerol  (cytosol)
   Genes: 508451_._12_._peg_._1306

124. lactate oxidation, EC 1.1.2.3
   L-Lactate + Ubiquinone-8 => Pyruvate + Ubiquinol-8  (cytosol)
   Genes: 508451_._12_._peg_._107 or 508451_._12_._peg_._1353 or 508451_._12_._peg_._1606 or 508451_._12_._peg_._526 or 508451_._12_._peg_._880

125. Biuret amidohydrolase, EC 3.5.1.84
   H2O + H+ + Biuret <=> CO2 + NH3 + Urea  (cytosol)
   Genes: 508451_._12_._peg_._1198 or 508451_._12_._peg_._873

126. Undecaprenyl-diphospho-N-acetylmuramoyl-(N-acetylglucosamine)-, EC 6.3.1.2
   ATP + NH3 + Undecaprenyl-diphospho-N-acetylmuramoyl-(N-acetylglucosamine)-L-alanyl-D-glutamyl-L-lysyl-D-alanyl-D-alanine => ADP + Phosphate + H+ + Undecaprenyl-diphospho-N-acetylmuramoyl-(N-acetylglucosamine)-L-alanyl-D-glutaminyl-L-lysyl-D-alanyl-D-alanine  (cytosol)
   Genes: 508451_._12_._peg_._996

127. guanylate kinase (GMP:dATP)
   H+ + dATP + GMP <=> GDP + dADP  (cytosol)
   Genes: 508451_._12_._peg_._1258

128. rxn03282, EC 1.1.1.1
   NAD + 5beta-Cholestane-3alpha,7alpha,26-triol <=> NADH + H+ + 3alpha,7alpha-Dihydroxy-5beta-cholestan-26-al  (cytosol)
   Genes: 508451_._12_._peg_._1617 or 508451_._12_._peg_._1644 or 508451_._12_._peg_._80

129. Isomaltose 6-alpha-D-glucanohydrolase, EC 3.2.1.10
   H2O + Brachiose => 2 D-Glucose  (cytosol)
   Genes: 508451_._12_._peg_._591

130. RNA transcription
   => RNA transcription  (cytosol)
   Genes: 508451_._12_._peg_._1280 and 508451_._12_._peg_._1311 and 508451_._12_._peg_._1381 and 508451_._12_._peg_._479 and 508451_._12_._peg_._511 and 508451_._12_._peg_._512 and 508451_._12_._peg_._760 and 508451_._12_._peg_._761 and 508451_._12_._peg_._837

131. CDP-diacylglycerol synthetase (n-C12:0), EC 2.7.7.41
   CTP + 1,2-didodecanoyl-sn-glycerol 3-phosphate <=> PPi + H+ + CDP-1,2-didodecanoylglycerol  (cytosol)
   Genes: 508451_._12_._peg_._1306

132. alpha-D-Hexose 1-phosphate 1,6-phosphomutase, EC 5.4.2.2
   alpha-D-Hexose 1-phosphate <=> alpha-D-Hexose 6-phosphate  (cytosol)
   Genes: 508451_._12_._peg_._588

133. formaldehyde:NAD+ oxidoreductase (mycothiol-formylating), EC 1.2.1.-, 1.2.1.66
   NAD + Formaldehyde + Mycothiol <=> NADH + H+ + S-Formylmycothiol  (cytosol)
   Genes: 508451_._12_._peg_._569

134. aminopeptidase, EC 3.4.13.18
   H2O + Ala-Leu => L-Alanine + L-Leucine  (cytosol)
   Genes: 508451_._12_._peg_._1587 or 508451_._12_._peg_._1247

135. isotetradecanoyl-lipoteichoic acid synthesis (n=24), linked, unsubstituted, EC 2.7.8.12
   24 CDPglycerol + Diglucosyl-1,2 diisotetradecanoylglycerol <=> 24 CMP + 24 H+ + Isotetradecanoyllipoteichoic acid (n=24), linked, unsubstituted  (cytosol)
   Genes: 508451_._12_._peg_._124

136. isotetradecanoyl-lipoteichoic acid synthesis (n=24), unlinked, D-alanine substituted
   24 ATP + 24 D-Alanine + Isotetradecanoyllipoteichoic acid (n=24), linked, unsubstituted => 24 PPi + 24 AMP + 48 H+ + Isotetradecanoyllipoteichoic acid (n=24), linked, D-alanine substituted  (cytosol)
   Genes: 508451_._12_._peg_._247

137. isotetradecanoyl-lipoteichoic acid synthesis (n=24), linked, glucose substituted, EC 2.4.1.52
   24 UDP-glucose + Isotetradecanoyllipoteichoic acid (n=24), linked, unsubstituted <=> 24 UDP + Isotetradecanoyllipoteichoic acid (n=24), linked, glucose substituted  (cytosol)
   Genes: 508451_._12_._peg_._113

138. Secondary_alcohol:NAD+ oxidoreductase, EC 1.1.1.1
   NAD + Secondary alcohol <=> NADH + H+ + Ketone  (cytosol)
   Genes: 508451_._12_._peg_._1617 or 508451_._12_._peg_._1644 or 508451_._12_._peg_._80

139. Protein biosynthesis
   => Protein biosynthesis  (cytosol)
   Genes: (508451_._12_._peg_._1927 or 508451_._12_._peg_._989) and 508451_._12_._peg_._1154 and 508451_._12_._peg_._1161 and 508451_._12_._peg_._1184 and 508451_._12_._peg_._1209 and 508451_._12_._peg_._1210 and 508451_._12_._peg_._1245 and 508451_._12_._peg_._1246 and 508451_._12_._peg_._1261 and 508451_._12_._peg_._1268 and 508451_._12_._peg_._1286 and 508451_._12_._peg_._1289 and 508451_._12_._peg_._1301 and 508451_._12_._peg_._133 and 508451_._12_._peg_._134 and 508451_._12_._peg_._135 and 508451_._12_._peg_._1364 and 508451_._12_._peg_._1365 and 508451_._12_._peg_._1372 and 508451_._12_._peg_._1378 and 508451_._12_._peg_._1379 and 508451_._12_._peg_._144 and 508451_._12_._peg_._1696 and 508451_._12_._peg_._1919 and 508451_._12_._peg_._1923 and 508451_._12_._peg_._1940 and 508451_._12_._peg_._1941 and 508451_._12_._peg_._330 and 508451_._12_._peg_._405 and 508451_._12_._peg_._411 and 508451_._12_._peg_._472 and 508451_._12_._peg_._473 and 508451_._12_._peg_._478 and 508451_._12_._peg_._480 and 508451_._12_._peg_._481 and 508451_._12_._peg_._482 and 508451_._12_._peg_._486 and 508451_._12_._peg_._487 and 508451_._12_._peg_._488 and 508451_._12_._peg_._489 and 508451_._12_._peg_._490 and 508451_._12_._peg_._491 and 508451_._12_._peg_._492 and 508451_._12_._peg_._493 and 508451_._12_._peg_._494 and 508451_._12_._peg_._495 and 508451_._12_._peg_._496 and 508451_._12_._peg_._497 and 508451_._12_._peg_._498 and 508451_._12_._peg_._499 and 508451_._12_._peg_._500 and 508451_._12_._peg_._501 and 508451_._12_._peg_._502 and 508451_._12_._peg_._503 and 508451_._12_._peg_._504 and 508451_._12_._peg_._505 and 508451_._12_._peg_._506 and 508451_._12_._peg_._508 and 508451_._12_._peg_._509 and 508451_._12_._peg_._514 and 508451_._12_._peg_._520 and 508451_._12_._peg_._532 and 508451_._12_._peg_._600 and 508451_._12_._peg_._604 and 508451_._12_._peg_._61 and 508451_._12_._peg_._632 and 508451_._12_._peg_._824 and 508451_._12_._peg_._827 and 508451_._12_._peg_._829 and 508451_._12_._peg_._836 and 508451_._12_._peg_._964 and 508451_._12_._peg_._968 and 508451_._12_._peg_._969 and 508451_._12_._peg_._983 and 508451_._12_._peg_._984

140. CDP-diacylglycerol synthetase (n-C16:1), EC 2.7.7.41
   CTP + 1,2-dihexadec-9-enoyl-sn-glycerol 3-phosphate <=> PPi + H+ + CDP-1,2-dihexadec-9-enoylglycerol  (cytosol)
   Genes: 508451_._12_._peg_._1306

141. anteisopentadecanoyl-phosphatidate cytidylyltransferase, EC 2.7.7.41
   CTP + 1,2-dianteisopentadecanoyl-sn-glycerol 3-phosphate <=> PPi + H+ + CDP-1,2-dianteisopentadecanoylglycerol  (cytosol)
   Genes: 508451_._12_._peg_._1306

142. Maltodextrin glucosidase (dextrin)
   5 H2O + Dextrin => 6 D-Glucose  (cytosol)
   Genes: 508451_._12_._peg_._591

143. UDPglucosamine 4-epimerase, EC 5.1.3.16
   UDP-glucosamine <=> UDP-galactosamine  (cytosol)
   Genes: 508451_._12_._peg_._1052 or 508451_._12_._peg_._91

144. Arbutin 6-phosphate glucohydrolase, EC 3.2.1.86
   H2O + Arbutin-6P <=> D-glucose-6-phosphate + Quinol  (cytosol)
   Genes: 508451_._12_._peg_._200 or 508451_._12_._peg_._608 or 508451_._12_._peg_._614 or 508451_._12_._peg_._619

145. 6-phospho-beta-glucosidase
   H2O + Salicin-6P => D-glucose-6-phosphate + Saligenin  (cytosol)
   Genes: 508451_._12_._peg_._200 or 508451_._12_._peg_._608 or 508451_._12_._peg_._614 or 508451_._12_._peg_._619

146. rxn04132
   H2O + 5-Hydroxyisourate => CO2 + H+ + (R)-Allantoin  (cytosol)

147. L-Lactate dehydrogenase (menaquinone), EC 1.1.2.3
   L-Lactate + Menaquinone 8 => Pyruvate + Menaquinol 8  (cytosol)
   Genes: 508451_._12_._peg_._107 or 508451_._12_._peg_._1353 or 508451_._12_._peg_._1606 or 508451_._12_._peg_._526 or 508451_._12_._peg_._880

148. anteisopentadecanoyl-lipoteichoic acid synthesis (n=24), linked, unsubstituted, EC 2.7.8.12
   24 CDPglycerol + Diglucosyl-1,2 dianteisopentadecanoylglycerol <=> 24 CMP + 24 H+ + Anteisopentadecanoyllipoteichoic acid (n=24), linked, unsubstituted  (cytosol)
   Genes: 508451_._12_._peg_._124

149. anteisopentadecanoyl-lipoteichoic acid synthesis (n=24), linked, glucose substituted, EC 2.4.1.52
   24 UDP-glucose + Anteisopentadecanoyllipoteichoic acid (n=24), linked, unsubstituted <=> 24 UDP + Anteisopentadecanoyllipoteichoic acid (n=24), linked, glucose substituted  (cytosol)
   Genes: 508451_._12_._peg_._113

150. anteisopentadecanoyl-lipoteichoic acid synthesis (n=24), unlinked, D-alanine substituted
   24 ATP + 24 D-Alanine + Anteisopentadecanoyllipoteichoic acid (n=24), linked, unsubstituted => 24 PPi + 24 AMP + 47 H+ + Anteisopentadecanoyllipoteichoic acid (n=24), linked, D-alanine substituted  (cytosol)
   Genes: 508451_._12_._peg_._247

151. ATP:protein-L-histidine N(pi)-phosphotransferase, EC 2.7.13.1
   ATP + Protein histidine <=> ADP + H+ + Protein N-pros-phosphohistidine  (cytosol)
   Genes: 508451_._12_._peg_._1112 or 508451_._12_._peg_._340

152. CDP-diacylglycerol synthetase (n-C18:1), EC 2.7.7.41
   CTP + 1,2-dioctadec-11-enoyl-sn-glycerol 3-phosphate <=> PPi + H+ + CDP-1,2-dioctadec-11-enoylglycerol  (cytosol)
   Genes: 508451_._12_._peg_._1306

153. rxn06750, EC 2.4.99.8
   CMP-N-acetylneuraminate + GM2 <=> CMP + H+ + GD2  (cytosol)
   Genes: 508451_._12_._peg_._1254

154. CDP-diacylglycerol synthetase (n-C16:0), EC 2.7.7.41
   CTP + 1,2-dihexadecanoyl-sn-glycerol 3-phosphate <=> PPi + H+ + CDP-1,2-dihexadecanoylglycerol  (cytosol)
   Genes: 508451_._12_._peg_._1306

155. PPTT, EC 2.5.1.-, 2.5.1.33
   Isopentenyldiphosphate + pendp => PPi + H+ + all-trans-Hexaprenyl diphosphate  (cytosol)
   Genes: 508451_._12_._peg_._1928

156. trans-hexaprenyltranstransferase, EC 2.5.1.-, 2.5.1.30
   Isopentenyldiphosphate + all-trans-Hexaprenyl diphosphate => PPi + H+ + all-trans-Heptaprenyl diphosphate  (cytosol)
   Genes: 508451_._12_._peg_._1928

157. rxn12008, EC 2.5.1.-
   Isopentenyldiphosphate + all-trans-Heptaprenyl diphosphate => PPi + H+ + Farnesylfarnesylgeraniol  (cytosol)

158. [Protein]-L-serine epimerase, EC 5.1.1.16
   Protein serine <=> [Protein]-D-serine  (cytosol)
   Genes: 508451_._12_._peg_._338

159. ADP:D-ribose-5-phosphate adenylyltransferase, EC 2.7.7.35
   ADP + ribose-5-phosphate <=> Phosphate + ADPribose  (cytosol)
   Genes: 508451_._12_._peg_._111

160. isopentadecanoyl-lipoteichoic acid synthesis (n=24), linked, unsubstituted, EC 2.7.8.12
   24 CDPglycerol + Diglucosyl-1,2 diisopentadecanoylglycerol <=> 24 CMP + 24 H+ + Isopentadecanoyllipoteichoic acid (n=24), linked, unsubstituted  (cytosol)
   Genes: 508451_._12_._peg_._124

161. isopentadecanoyl-lipoteichoic acid synthesis (n=24), linked, glucose substituted, EC 2.4.1.52
   24 UDP-glucose + Isopentadecanoyllipoteichoic acid (n=24), linked, unsubstituted <=> 24 UDP + Isopentadecanoyllipoteichoic acid (n=24), linked, glucose substituted  (cytosol)
   Genes: 508451_._12_._peg_._113

162. isopentadecanoyl-lipoteichoic acid synthesis (n=24), unlinked, D-alanine substituted
   24 ATP + 24 D-Alanine + Isopentadecanoyllipoteichoic acid (n=24), linked, unsubstituted => 24 PPi + 24 AMP + 48 H+ + Isopentadecanoyllipoteichoic acid (n=24), linked, D-alanine substituted  (cytosol)
   Genes: 508451_._12_._peg_._247

163. CMP-N-acetylneuraminate:alpha-N-acetylneuraminyl-2,3-beta-D-galactoside alpha-2,8-N-acetylneuraminyltransferase, EC 2.4.99.8
   CMP-N-acetylneuraminate + alpha-N-Acetylneuraminyl-2,3-beta-D-galactosyl-R <=> CMP + H+ + alpha-N-Acetylneuraminyl-2,8-alpha-N-acetylneuraminyl-2,3-beta-D- galactosyl-R  (cytosol)
   Genes: 508451_._12_._peg_._1254

164. Lysolecithin 2,3-acylmutase, EC 5.4.1.1
   3-Lysolecithin <=> 2-Lysolecithin  (cytosol)
   Genes: 508451_._12_._peg_._1094

165. isopentadecanoyl-phosphatidate cytidylyltransferase, EC 2.7.7.41
   CTP + 1,2-diisopentadecanoyl-sn-glycerol 3-phosphate <=> PPi + H+ + CDP-1,2-diisopentadecanoylglycerol  (cytosol)
   Genes: 508451_._12_._peg_._1306

166. Dihydrolipoamide:NAD+ oxidoreductase, EC 1.8.1.4
   NAD + Dihydrolipoamide <=> NADH + H+ + Lipoamide  (cytosol)
   Genes: 508451_._12_._peg_._92

167. 6-phospho-beta-D-glucosyl-(1->4)-D-glucose 6-phosphoglucohydrolase, EC 3.2.1.86
   H2O + cellobiose 6-phoshate => D-Glucose + D-glucose-6-phosphate  (cytosol)
   Genes: (508451_._12_._peg_._200 or 508451_._12_._peg_._608 or 508451_._12_._peg_._614 or 508451_._12_._peg_._619) or (508451_._12_._peg_._200 or 508451_._12_._peg_._608 or 508451_._12_._peg_._614 or 508451_._12_._peg_._619)

168. myristoyl-lipoteichoic acid synthesis (n=24), linked, unsubstituted, EC 2.7.8.12
   24 CDPglycerol + Diglucosyl-1,2 dimyristoylglycerol <=> 24 CMP + 24 H+ + Myristoyllipoteichoic acid (n=24), linked, unsubstituted  (cytosol)
   Genes: 508451_._12_._peg_._124

169. myristoyl-lipoteichoic acid synthesis (n=24), unlinked, D-alanine substituted
   24 ATP + 24 D-Alanine + Myristoyllipoteichoic acid (n=24), linked, unsubstituted => 24 PPi + 24 AMP + 50 H+ + Myristoyllipoteichoic acid (n=24), linked, D-alanine substituted  (cytosol)
   Genes: 508451_._12_._peg_._247

170. myristoyl-lipoteichoic acid synthesis (n=24), linked, glucose substituted, EC 2.4.1.52
   24 UDP-glucose + Myristoyllipoteichoic acid (n=24), linked, unsubstituted <=> 24 UDP + Myristoyllipoteichoic acid (n=24), linked, glucose substituted  (cytosol)
   Genes: 508451_._12_._peg_._113

171. Undecaprenyl-diphospho-N-acetylmuramoyl-(N-acetylglucosamine)-, EC 6.3.1.2
   ATP + NH3 + Undecaprenyl-diphospho-N-acetylmuramoyl--N-acetylglucosamine-L-ala-D-glu-meso-2-6-diaminopimeloyl-D-ala-D-ala => ADP + Phosphate + H+ + Undecaprenyl-diphospho-N-acetylmuramoyl-(N-acetylglucosamine)-L-alanyl-D-glutaminyl-meso-2,6-diaminopimeloyl-D-alanyl-D-alanine  (cytosol)
   Genes: 508451_._12_._peg_._996

172. CDP-glycerol:poly(glycerophosphate) glycerophosphotransferase, EC 2.7.8.12
   45 CDPglycerol + N-Acetyl-beta-D-mannosaminyl-1,4-N-acetyl-D- glucosaminyldiphosphoundecaprenol <=> 45 CMP + 45 H+ + Prenol-45n teichoic acid  (cytosol)
   Genes: 508451_._12_._peg_._124 and 508451_._12_._peg_._124

173. Poly(glycerol-phosphate) alpha-glucosyltransferase, EC 2.4.1.52
   45 UDP-glucose + Prenol-45n teichoic acid <=> 45 UDP + Prenol-45n teichoic acid-glucose substituted  (cytosol)
   Genes: 508451_._12_._peg_._113

174. D-alanine-poly(phosphoribitol) ligase, EC 6.1.1.13
   45 ATP + 45 D-Alanine + Prenol-45n teichoic acid => 45 PPi + 45 AMP + 90 H+ + Prenol-45n teichoic acid-alanine substituted  (cytosol)
   Genes: 508451_._12_._peg_._244 and 508451_._12_._peg_._245 and 508451_._12_._peg_._247

175. adenylate kinase (Inorganic triphosphate)
   AMP + Triphosphate <=> ADP + PPi  (cytosol)
   Genes: 508451_._12_._peg_._484

176. rxn04133
   H2O + 5-Hydroxyisourate => CO2 + H+ + Allantoin  (cytosol)

177. palmitoyl-lipoteichoic acid synthesis (n=24), linked, unsubstituted, EC 2.7.8.12
   24 CDPglycerol + Diglucosyl-1,2 dipalmitoylglycerol <=> 24 CMP + 24 H+ + Palmitoyllipoteichoic acid (n=24), linked, unsubstituted  (cytosol)
   Genes: 508451_._12_._peg_._124

178. palmitoyl-lipoteichoic acid synthesis (n=24), linked, glucose substituted, EC 2.4.1.52
   24 UDP-glucose + Palmitoyllipoteichoic acid (n=24), linked, unsubstituted <=> 24 UDP + Palmitoyllipoteichoic acid (n=24), linked, glucose substituted  (cytosol)
   Genes: 508451_._12_._peg_._113

179. palmitoyl-lipoteichoic acid synthesis (n=24), unlinked, D-alanine substituted
   24 ATP + 24 D-Alanine + Palmitoyllipoteichoic acid (n=24), linked, unsubstituted => 24 PPi + 24 AMP + 48 H+ + Palmitoyllipoteichoic acid (n=24), linked, D-alanine substituted  (cytosol)
   Genes: 508451_._12_._peg_._247

180. hydrogen peroxide reductase (thioredoxin), EC 1.11.1.-
   H2O2 + trdrd => 2 H2O + trdox  (cytosol)
   Genes: Thioredoxin

181. CDP-diacylglycerol synthetase (n-C14:0), EC 2.7.7.41
   CTP + 1,2-ditetradecanoyl-sn-glycerol 3-phosphate <=> PPi + H+ + CDP-1,2-ditetradecanoylglycerol  (cytosol)
   Genes: 508451_._12_._peg_._1306

182. 2-octaprenylphenol hydroxylase
   O2 + 2 2-Octaprenylphenol => 2 2-Octaprenyl-6-hydroxyphenol  (cytosol)

183. 2-octaprenyl-6-methoxyphenol hydroxylase
   O2 + 2-Octaprenyl-6-methoxyphenol => H2O + 2-Octaprenyl-6-methoxy-1,4-benzoquinone  (cytosol)

184. TECA4S
   H2O + 30 UDP-glucose + 30 UDP-N-acetyl-D-galactosamine => 30 UDP + 30 H+ + 30 UMP + tcam  (cytosol)

185. Lysophospholipase L1 (2-acylglycerophosphoglycerol, n-C18:0) (periplasm), EC 3.1.1.5
   H+ + ocdca + Glycerophosphoglycerol => H2O + 1-Acyl-sn-glycero-3-phosphoglycerol octadecanoyl  (cytosol)

186. Phospholipase A2 (phosphatidylglycerol, n-C18:0) (periplasm), EC 3.1.1.4
   H+ + ocdca + 1-Acyl-sn-glycero-3-phosphoglycerol octadecanoyl => H2O + Phosphatidylglycerol dioctadecanoyl  (cytosol)

187. stearoyl-cardiolipin synthase
   2 Phosphatidylglycerol dioctadecanoyl => Glycerol + Stearoylcardiolipin (B. subtilis)  (cytosol)

188. Lysophospholipase L2 (2-acylglycerophosphoethanolamine, n-C18:0), EC 3.1.1.5
   H+ + Glycerophosphoethanolamine + ocdca => H2O + 2-Acyl-sn-glycero-3-phosphoethanolamine (n-C18:0)  (cytosol)

189. Phospholipase A1 (phosphatidylethanolamine, n-C18:0) (periplasm), EC 3.1.1.32
   H+ + ocdca + 2-Acyl-sn-glycero-3-phosphoethanolamine (n-C18:0) => H2O + phosphatidylethanolamine dioctadecanoyl  (cytosol)

190. S-Adenosyl-L-methionine:unsaturated-phospholipid methyltransferase (methenylating), EC 2.1.1.16
   S-Adenosyl-L-methionine + Phospholipid olefinic fatty acid <=> S-Adenosyl-homocysteine + H+ + Phospholipid methylene fatty acid  (cytosol)
   Genes: 508451_._12_._peg_._773

191. S-adenosylmethione:2-demthylmenaquinone methyltransferase (menaquinone 7)
   S-Adenosyl-homocysteine + H+ + Menaquinone 7 => S-Adenosyl-L-methionine + 2dmmq7  (cytosol)

192. 1,4-dihydroxy-2-naphthoate octaprenyltransferase
   NADH + CO2 + PPi + H+ + 2dmmq7 => NAD + 1-4-Dihydroxy-2-naphthoate + all-trans-Heptaprenyl diphosphate  (cytosol)

193. 9-methyl-3-oxo-decanoyl-ACP:NADP+ oxidoreductase, EC 1.1.1.0
   NADPH + H+ + 9-methyl-3-oxo-decanoyl-ACP => NADP + 9-methyl-3-hydroxy-decanoyl-ACP  (cytosol)

194. 9-methyl-3-hydroxy-decanoyl-ACP hydro-lyase, EC 4.2.1.0
   9-methyl-3-hydroxy-decanoyl-ACP => H2O + 9-methyl-trans-dec-2-enoyl-ACP  (cytosol)

195. 9-methyl-trans-dec-2-enoyl-ACP:NAD+ oxidoreductase (A-specific), EC 1.3.1.0
   NADH + H+ + 9-methyl-trans-dec-2-enoyl-ACP => NAD + 9-methyl-decanoyl-ACP  (cytosol)

196. 9-methyl-decanoyl-ACP:malonyl-[acyl-carrier-protein] C-acyltransferase (decarboxylating), EC 2.3.1.0
   Malonyl-acyl-carrierprotein- + 9-methyl-decanoyl-ACP => CO2 + ACP + 11-methyl-3-oxo-dodecanoyl-ACP  (cytosol)

197. Fatty acid biosynthesis (n-C18:0)
   8 H2O + 16 NADP + 7 CO2 + 7 ACP + Octadecanoyl-ACP => 16 NADPH + 15 H+ + Acetoacetyl-ACP + 7 Malonyl-acyl-carrierprotein-  (cytosol)

198. 7-methyl-octanoyl-ACP:malonyl-[acyl-carrier-protein] C-acyltransferase (decarboxylating), EC 2.3.1.0
   Malonyl-acyl-carrierprotein- + 7-methyl-octanoyl-ACP => CO2 + ACP + 9-methyl-3-oxo-decanoyl-ACP  (cytosol)

199. 3-methylbutanoyl-CoA:[acyl-carrier-protein] transferase, EC 2.3.1.0
   Isovaleryl-CoA + ACP => CoA + H+ + isovaleryl-ACP  (cytosol)

200. 3-methylbutanoyl-ACP:malonyl-[acyl-carrier-protein] C-acyltransferase (decarboxylating), EC 2.3.1.0
   Malonyl-acyl-carrierprotein- + isovaleryl-ACP => CO2 + ACP + 5-methyl-3-oxo-hexanoyl-ACP  (cytosol)

201. 2-methylbutanoyl-CoA:[acyl-carrier-protein] transferase, EC 2.3.1.0
   2-Methylbutyryl-CoA + ACP => CoA + H+ + 2-methylbutyryl-ACP  (cytosol)

202. 4-methyl-3-oxo-hexanoyl-ACP:malonyl-[acyl-carrier-protein] C-acyltransferase (decarboxylating), EC 2.3.1.0
   Malonyl-acyl-carrierprotein- + 2-methylbutyryl-ACP => CO2 + ACP + 4-methyl-3-oxo-hexanoyl-ACP  (cytosol)

203. 4-methyl-3-oxo-hexanoyl-ACP:NADP+ oxidoreductase, EC 1.1.1.0
   NADPH + H+ + 4-methyl-3-oxo-hexanoyl-ACP => NADP + 4-methyl-3-hydroxy-hexanoyl-ACP  (cytosol)

204. 4-methyl-3-hydroxy-hexanoyl-ACP hydro-lyase, EC 4.2.1.0
   4-methyl-3-hydroxy-hexanoyl-ACP => H2O + 4-methyl-trans-hex-2-enoyl-ACP  (cytosol)

205. 4-methyl-trans-hex-2-enoyl-ACP:NADP+ oxidoreductase (A-specific), EC 1.3.1.0
   NADPH + H+ + 4-methyl-trans-hex-2-enoyl-ACP => NADP + 4-methyl-hexanoyl-ACP  (cytosol)

206. 4-methyl-hexanoyl-ACP:malonyl-[acyl-carrier-protein] C-acyltransferase (decarboxylating), EC 2.3.1.0
   Malonyl-acyl-carrierprotein- + 4-methyl-hexanoyl-ACP => CO2 + ACP + 6-methyl-3-oxo-octanoyl-ACP  (cytosol)

207. 6-methyl-3-oxo-octanoyl-ACP:NADP+ oxidoreductase, EC 1.1.1.0
   NADPH + H+ + 6-methyl-3-oxo-octanoyl-ACP => NADP + 6-methyl-3-hydroxy-octanoyl-ACP  (cytosol)

208. 6-methyl-3-hydroxy-octanoyl-ACP hydro-lyase, EC 4.2.1.0
   6-methyl-3-hydroxy-octanoyl-ACP => H2O + 6-methyl-trans-oct-2-enoyl-ACP  (cytosol)

209. 6-methyl-trans-oct-2-enoyl-ACP:NAD+ oxidoreductase (A-specific), EC 1.3.1.0
   NADH + H+ + 6-methyl-trans-oct-2-enoyl-ACP => NAD + 6-methyl-octanoyl-ACP  (cytosol)

210. 6-methyl-octanoyl-ACP:malonyl-[acyl-carrier-protein] C-acyltransferase (decarboxylating), EC 2.3.1.0
   Malonyl-acyl-carrierprotein- + 6-methyl-octanoyl-ACP => CO2 + ACP + 8-methyl-3-oxo-decanoyl-ACP  (cytosol)

211. 8-methyl-3-oxo-decanoyl-ACP:NADP+ oxidoreductase, EC 1.1.1.0
   NADPH + H+ + 8-methyl-3-oxo-decanoyl-ACP => NADP + 8-methyl-3-hydroxy-decanoyl-ACP  (cytosol)

212. 8-methyl-3-hydroxy-decanoyl-ACP hydro-lyase, EC 4.2.1.0
   8-methyl-3-hydroxy-decanoyl-ACP => H2O + 8-methyl-trans-dec-2-enoyl-ACP  (cytosol)

213. 8-methyl-trans-dec-2-enoyl-ACP:NAD+ oxidoreductase (A-specific), EC 1.3.1.0
   NADH + H+ + 8-methyl-trans-dec-2-enoyl-ACP => NAD + 8-methyl-decanoyl-ACP  (cytosol)

214. 8-methyl-decanoyl-ACP:malonyl-[acyl-carrier-protein] C-acyltransferase (decarboxylating), EC 2.3.1.0
   Malonyl-acyl-carrierprotein- + 8-methyl-decanoyl-ACP => CO2 + ACP + 10-methyl-3-oxo-dodecanoyl-ACP  (cytosol)

215. 10-methyl-3-oxo-dodecanoyl-ACP:NADP+ oxidoreductase, EC 1.1.1.0
   NADPH + H+ + 10-methyl-3-oxo-dodecanoyl-ACP => NADP + 10-methyl-3-hydroxy-dodecanoyl-ACP  (cytosol)

216. 10-methyl-3-hydroxy-dodecanoyl-ACP hydro-lyase, EC 4.2.1.0
   10-methyl-3-hydroxy-dodecanoyl-ACP => H2O + 10-methyl-trans-dodec-2-enoyl-ACP  (cytosol)

217. 10-methyl-trans-dodec-2-enoyl-ACP:NADP+ oxidoreductase (A-specific), EC 1.3.1.0
   NADPH + H+ + 10-methyl-trans-dodec-2-enoyl-ACP => NADP + 10-methyl-dodecanoyl-ACP  (cytosol)

218. 10-methyl-dodecanoyl-ACP:malonyl-[acyl-carrier-protein] C-acyltransferase (decarboxylating), EC 2.3.1.0
   Malonyl-acyl-carrierprotein- + 10-methyl-dodecanoyl-ACP => CO2 + ACP + 12-methyl-3-oxo-tetra-decanoyl-ACP  (cytosol)

219. 12-methyl-3-oxo-tetra-decanoyl-ACP:NADP+ oxidoreductase, EC 1.1.1.0
   NADPH + H+ + 12-methyl-3-oxo-tetra-decanoyl-ACP => NADP + 12-methyl-3-hydroxy-tetra-decanoyl-ACP  (cytosol)

220. 12-methyl-3-hydroxy-tetra-decanoyl-ACP hydro-lyase, EC 4.2.1.0
   12-methyl-3-hydroxy-tetra-decanoyl-ACP => H2O + 12-methyl-trans-tetra-dec-2-enoyl-ACP  (cytosol)

221. 12-methyl-trans-tetra-dec-2-enoyl-ACP:NAD+ oxidoreductase (A-specific), EC 1.3.1.0
   NADH + H+ + 12-methyl-trans-tetra-dec-2-enoyl-ACP => NAD + 12-methyl-tetra-decanoyl-ACP  (cytosol)

222. 12-methyl-tetra-decanoyl-ACP:malonyl-[acyl-carrier-protein] C-acyltransferase (decarboxylating), EC 2.3.1.0
   Malonyl-acyl-carrierprotein- + 12-methyl-tetra-decanoyl-ACP => CO2 + ACP + 14-methyl-3-oxo-hexa-decanoyl-ACP  (cytosol)

223. 14-methyl-3-oxo-hexa-decanoyl-ACP:NADP+ oxidoreductase, EC 1.1.1.0
   NADPH + H+ + 14-methyl-3-oxo-hexa-decanoyl-ACP => NADP + 14-methyl-3-hydroxy-hexa-decanoyl-ACP  (cytosol)

224. 14-methyl-3-hydroxy-hexa-decanoyl-ACP hydro-lyase, EC 4.2.1.0
   14-methyl-3-hydroxy-hexa-decanoyl-ACP => H2O + 14-methyl-trans-hexa-dec-2-enoyl-ACP  (cytosol)

225. 14-methyl-trans-hexa-dec-2-enoyl-ACP:NADP+ oxidoreductase (A-specific), EC 1.3.1.0
   NADPH + H+ + 14-methyl-trans-hexa-dec-2-enoyl-ACP => NADP + 14-methyl-hexa-decanoyl-ACP  (cytosol)

226. 14-methyl-hexa-decanoyl-ACP:[acyl-carrier-protein] transferase, EC 2.3.1.0
   CoA + 2 H+ + 14-methyl-hexa-decanoyl-ACP => fa12coa + ACP  (cytosol)

227. 5-methyl-3-oxo-hexanoyl-ACP:NADP+ oxidoreductase, EC 1.1.1.0
   NADPH + H+ + 5-methyl-3-oxo-hexanoyl-ACP => NADP + 5-methyl-3-hydroxy-hexanoyl-ACP  (cytosol)

228. 5-methyl-3-hydroxy-hexanoyl-ACP hydro-lyase, EC 4.2.1.0
   5-methyl-3-hydroxy-hexanoyl-ACP => H2O + 5-methyl-trans-hex-2-enoyl-ACP  (cytosol)

229. 5-methyl-trans-hex-2-enoyl-ACP:NADP+ oxidoreductase (A-specific), EC 1.3.1.0
   NADPH + H+ + 5-methyl-trans-hex-2-enoyl-ACP => NADP + 5-methyl-hexanoyl-ACP  (cytosol)

230. 5-methyl-hexanoyl-ACP:malonyl-[acyl-carrier-protein] C-acyltransferase (decarboxylating), EC 2.3.1.0
   Malonyl-acyl-carrierprotein- + 5-methyl-hexanoyl-ACP => CO2 + ACP + 7-methyl-3-oxo-octanoyl-ACP  (cytosol)

231. 7-methyl-3-oxo-octanoyl-ACP:NADP+ oxidoreductase, EC 1.1.1.0
   NADPH + H+ + 7-methyl-3-oxo-octanoyl-ACP => NADP + 7-methyl-3-hydroxy-octanoyl-ACP  (cytosol)

232. 7-methyl-3-hydroxy-octanoyl-ACP hydro-lyase, EC 4.2.1.0
   7-methyl-3-hydroxy-octanoyl-ACP => H2O + 7-methyl-trans-oct-2-enoyl-ACP  (cytosol)

233. 7-methyl-trans-oct-2-enoyl-ACP:NADP+ oxidoreductase (A-specific), EC 1.3.1.0
   NADPH + H+ + 7-methyl-trans-oct-2-enoyl-ACP => NADP + 7-methyl-octanoyl-ACP  (cytosol)

234. 11-methyl-dodecanoyl-ACP:malonyl-[acyl-carrier-protein] C-acyltransferase (decarboxylating), EC 2.3.1.0
   Malonyl-acyl-carrierprotein- + 11-methyl-dodecanoyl-ACP => CO2 + ACP + 13-methyl-3-oxo-tetra-decanoyl-ACP  (cytosol)

235. 13-methyl-3-oxo-tetra-decanoyl-ACP:NADP+ oxidoreductase, EC 1.1.1.0
   NADPH + H+ + 13-methyl-3-oxo-tetra-decanoyl-ACP => NADP + 13-methyl-3-hydroxy-tetra-decanoyl-ACP  (cytosol)

236. 13-methyl-3-hydroxy-tetra-decanoyl-ACP hydro-lyase, EC 4.2.1.0
   13-methyl-3-hydroxy-tetra-decanoyl-ACP => H2O + 13-methyl-trans-tetra-dec-2-enoyl-ACP  (cytosol)

237. 13-methyl-trans-tetra-dec-2-enoyl-ACP:NAD+ oxidoreductase (A-specific), EC 1.3.1.0
   NADH + H+ + 13-methyl-trans-tetra-dec-2-enoyl-ACP => NAD + 13-methyl-tetra-decanoyl-ACP  (cytosol)

238. 13-methyl-tetra-decanoyl-ACP:malonyl-[acyl-carrier-protein] C-acyltransferase (decarboxylating), EC 2.3.1.0
   Malonyl-acyl-carrierprotein- + 13-methyl-tetra-decanoyl-ACP => CO2 + ACP + 15-methyl-3-oxo-hexa-decanoyl-ACP  (cytosol)

239. 15-methyl-3-oxo-hexa-decanoyl-ACP:NADP+ oxidoreductase, EC 1.1.1.0
   NADPH + H+ + 15-methyl-3-oxo-hexa-decanoyl-ACP => NADP + 15-methyl-3-hydroxy-hexa-decanoyl-ACP  (cytosol)

240. 15-methyl-3-hydroxy-hexa-decanoyl-ACP hydro-lyase, EC 4.2.1.0
   15-methyl-3-hydroxy-hexa-decanoyl-ACP => H2O + 15-methyl-trans-hexa-dec-2-enoyl-ACP  (cytosol)

241. 15-methyl-trans-hexa-dec-2-enoyl-ACP:NADP+ oxidoreductase (A-specific), EC 1.3.1.0
   NADPH + H+ + 15-methyl-trans-hexa-dec-2-enoyl-ACP => NADP + 15-methyl-hexa-decanoyl-ACP  (cytosol)

242. 15-methyl-hexa-decanoyl-ACP:[acyl-carrier-protein] transferase, EC 2.3.1.0
   CoA + 2 H+ + 15-methyl-hexa-decanoyl-ACP => fa11coa + ACP  (cytosol)

243. 11-methyl-3-oxo-dodecanoyl-ACP:NADP+ oxidoreductase, EC 1.1.1.0
   NADPH + H+ + 11-methyl-3-oxo-dodecanoyl-ACP => NADP + 11-methyl-3-hydroxy-dodecanoyl-ACP  (cytosol)

244. 11-methyl-3-hydroxy-dodecanoyl-ACP hydro-lyase, EC 4.2.1.0
   11-methyl-3-hydroxy-dodecanoyl-ACP => H2O + 11-methyl-trans-dodec-2-enoyl-ACP  (cytosol)

245. 11-methyl-trans-dodec-2-enoyl-ACP:NAD+ oxidoreductase (A-specific), EC 1.3.1.0
   NADH + H+ + 11-methyl-trans-dodec-2-enoyl-ACP => NAD + 11-methyl-dodecanoyl-ACP  (cytosol)